Lactobacillus rhamnosus strain Lrh14 (Tjmoutinho/Lactobacillus): Retinol metabolism
Organism: Lacticaseibacillus rhamnosus
4 reactions and 3 genes.
The model file names no subsystems; reactions are grouped by the subsystem or pathway that their identifiers have in BiGG, VMH, KEGG or MetaCyc, so a group may be only a fragment of its pathway.

- Palmitoyl-CoA + Retinol <-> CoA + Retinol palmitate in the cytosol. Palmitoyl-CoA:retinol O-acyltransferase (EC 2.3.1.76), encoded by 47715_._167_._peg_._2801.
- Retinol + Acyl-CoA <-> CoA + H+ + Retinyl ester in the cytosol. Acyl-CoA:retinol O-acyltransferase (EC 2.3.1.76), encoded by 47715_._167_._peg_._2801.
- NAD + Retinol <-> NADH + H+ + Retinal in the cytosol. Retinol:NAD+ oxidoreductase (EC 1.1.1.1, 1.1.1.105), encoded by 47715_._167_._peg_._2671 or 47715_._167_._peg_._791.
- Palmitoyl-CoA + 11-cis-Retinol <-> CoA + 11-cis-Retinyl palmitate in the cytosol. Palmitoyl-CoA:retinol O-acyltransferase (EC 2.3.1.76), encoded by 47715_._167_._peg_._2801.

Genes: 47715_._167_._peg_._2801, 47715_._167_._peg_._2671, 47715_._167_._peg_._791